One subsystem of AGORA2 Clostridiaceae nov ERR2221328, a genome-scale metabolic model of Clostridiaceae nov ERR2221328, version 2.01: 6 reactions and 10 genes.

- D-Glucose 1-phosphate + H+ + UTP <=> Diphosphate + UDPglucose in the cytosol. UTP-Glucose-1-Phosphate Uridylyltransferase (EC 2.7.7.9), encoded by ERR2221328.contigs.RAST.CDS.1177.
- UDPglucose <=> UDP-D-galactose(2-) in the cytosol. UDPglucose 4-Epimerase (EC 5.1.3.2), encoded by ERR2221328.contigs.RAST.CDS.1178 or ERR2221328.contigs.RAST.CDS.1358.
- D-galactopyranose 1-phosphate + H+ + UTP <=> Diphosphate + UDP-D-galactose(2-) in the cytosol. Galactose-1-Phosphate Uridylyltransferase (EC 2.7.7.10, 2.7.7.64), encoded by ERR2221328.contigs.RAST.CDS.2078.
- H2O + Lactose => D-Galactose + D-glucose in the cytosol. b-galactosidase (EC 3.2.1.23), encoded by ERR2221328.contigs.RAST.CDS.1882 or ERR2221328.contigs.RAST.CDS.798 or ERR2221328.contigs.RAST.CDS.1815 or ERR2221328.contigs.RAST.CDS.925.
- ATP + D-Galactose => ADP + D-galactopyranose 1-phosphate + H+ in the cytosol. Galactokinase (EC 2.7.1.6), encoded by ERR2221328.contigs.RAST.CDS.2077.
- D-Tagatose 1,6-biphosphate <=> Dihydroxyacetone phosphate + Glyceraldehyde 3-phosphate in the cytosol. Tagatose-bisphosphate aldolase (EC 4.1.2.40), encoded by ERR2221328.contigs.RAST.CDS.143.

Subsystem: Galactose metabolism